One subsystem of AGORA2 Enterococcus faecalis B15725, a genome-scale metabolic model of Enterococcus faecalis B15725, version 2.01: 4 reactions and 5 genes.

1. Dimethylallyltranstransferase, EC 2.5.1.1
   Dimethylallyl diphosphate + Isopentenyl diphosphate => Geranyl diphosphate + Diphosphate  (cytosol)
   Genes: Q93_RS15835 and unknown genes

2. Geranyltranstransferase, EC 2.5.1.10
   Geranyl diphosphate + Isopentenyl diphosphate => Farnesyl diphosphate + Diphosphate  (cytosol)
   Genes: unknown genes and Q93_RS15835

3. Farnesyltranstransferase, EC 2.5.1.29
   Farnesyl diphosphate + Isopentenyl diphosphate => 2-trans,6-trans,10-trans-geranylgeranyl diphosphate(3-) + Diphosphate  (cytosol)
   Genes: (Q93_RS20265 or Q93_RS05280) or Q93_RS20260

4. Farnesyltranstransferase (Trans, Trans, Cis-Geranylgeranyl Diphosphate-Generating), EC 2.5.1.-
   Farnesyl diphosphate + Isopentenyl diphosphate => Diphosphate + trans,trans,cis-Geranylgeranyl diphosphate  (cytosol)
   Genes: Q93_RS07140

Genes: Q93_RS15835, Q93_RS20265, Q93_RS05280, Q93_RS20260, Q93_RS07140

Subsystem: Cholesterol metabolism